Lipid Metabolism in an organism or community that the file does not name
Subsystem of SRR9205980.asm1 (Gibbons-Lab/2021_microbiome_course_data), a genome-scale metabolic model of an organism or community that the file does not name. It holds 6 reactions and 4 genes.
The model file names no subsystems; reactions are grouped by the subsystem or pathway that their identifiers have in BiGG, VMH, KEGG or MetaCyc, so a group may be only a fragment of its pathway.

1. Glycerophosphodiester phosphodiesterase (Glycerophosphocholine)
   Sn-Glycero-3-phosphocholine + H2O => Choline + Glycerol 3-phosphate + H+  (extracellular space)
   Genes: k141_1_22 or k141_63_16

2. Glycerophosphodiester phosphodiesterase (Glycerophosphoethanolamine)
   Glycerophosphoglycerol + H2O => Glycerol 3-phosphate + Glycerol + H+  (extracellular space)
   Genes: k141_1_22 or k141_63_16

3. Glycerophosphodiester phosphodiesterase (Glycerophosphoserine)
   Glycerophosphoserine + H2O => Glycerol 3-phosphate + H+ + L-Serine  (extracellular space)
   Genes: k141_1_22 or k141_63_16

4. Glycerophosphodiester phosphodiesterase (Glycerophosphoglycerol)
   Glycerophosphoglycerol [extracellular space] + H2O [cytosol] => Glycerol 3-phosphate [cytosol] + Glycerol [cytosol] + H+ [cytosol]
   Genes: k141_1_22 or k141_63_16

5. Glycerol kinase (reversible)
   ATP + Glycerol => ADP + Glycerol 3-phosphate + H+  (cytosol)
   Genes: k141_63_76

6. NAD diphosphatase, peroxisomal
   H2O + NAD+ <=> AMP + NMN + 2 H+  (cytosol)
   Genes: k141_37_160